One subsystem of Path2Models BMID000000141737, a genome-scale metabolic model of Francisella tularensis subsp. holarctica (strain FTNF002-00 / FTA): 5 reactions and 7 genes.
The model assigns no subsystems; reactions are grouped by the KEGG pathway of their KEGG reaction, so a group may be only a fragment of its pathway. Arrows are two-way because the pipeline did not curate directions.

- (6R)-5,10-methylenetetrahydrofolate + H2O + glycine <=> L-serine + (6S)-5,6,7,8-tetrahydrofolate in the intracellular. 5,10-Methylenetetrahydrofolate:glycine hydroxymethyltransferase (EC 2.1.2.1), encoded by FTA_0743 or FTA_0503.
- H2O + gamma-Glutamyl-beta-cyanoalanine <=> H(+) + 3-cyano-L-alaninate + L-glutamate in the intracellular. (5-Glutamyl)-peptide:amino-acid 5-glutamyltransferase (EC 2.3.2.2), encoded by FTA_0809.
- H2O + gamma-glutamyl-beta-aminopropiononitrile <=> β-aminopropionitrile + L-glutamate in the intracellular. gamma-Glutamyl-beta-aminopropiononitrile amidohydrolase (EC 2.3.2.2), encoded by FTA_0809.
- NH4(+) + L-aspartate(1-) <=> L-asparagine zwitterion + H2O in the intracellular. L-Asparagine amidohydrolase (EC 3.5.1.1, 3.5.1.38, 3.5.5.4), encoded by FTA_0907 or FTA_1506 or FTA_1648 or FTA_0634.
- H(+) + diphosphate(3-) + AMP + L-asparagine zwitterion <=> NH4(+) + ATP + L-aspartate(1-) in the intracellular. L-aspartate:ammonia ligase (AMP-forming) (EC 6.3.1.1, 6.3.5.4), encoded by FTA_0634 or FTA_0907 or FTA_1506 or FTA_1648.

Subsystem: Cyanoamino acid metabolism